De Novo Triacylglycerol Biosynthesis TG(22:2(13Z,16Z)/22:5(4Z,7Z,10Z,13Z,16Z)/22:6(4Z,7Z,10Z,13Z,16Z,19Z)) (SMP0068335, PW069345)

Organism: Mus musculus
Category: Metabolic

Summary
A triglyceride (TG, triacylglycerol, TAG, or triacylglyceride) is an ester derived from glycerol and three fatty acids. Triglycerides are the main constituents of body fat in humans and other animals, as well as vegetable fat. They are also present in the blood to enable the bidirectional transference of adipose fat and blood glucose from the liver, and are a major component of human skin oils (Wikipedia). De novo biosynthesis of triglycerides is also known as the phosphatidic acid pathway, and it is mainly associated with the liver and adipose tissue. All membrane-localized enzymes are coloured dark green in the image. First, dihydroxyacetone phosphate (or glycerone phosphate) from glycolysis is used by the cytosolic enzyme glycerol-3-phosphate dehydrogenase [NAD(+)] to synthesize sn-glycerol 3-phosphate. Second, the mitochondrial outer membrane enzyme glycerol-3-phosphate acyltransferase esterifies an acyl-group to the sn-1 position of sn-glycerol 3-phosphate to form 1-acyl-sn-glycerol 3-phosphate (lysophosphatidic acid or LPA). The next three steps are localized to the endoplasmic reticulum membrane. The enzyme 1-acyl-sn-glycerol-3-phosphate acyltransferase converts LPA into phosphatidic acid (1,2-diacyl-sn-glycerol 3-phosphate) by esterifying an acyl-group to the sn-2 position of the glycerol backbone. Next, magnesium-dependent phosphatidate phosphatase catalyzes the conversion of phosphatidic acid into diacylglycerol. Last, the enzyme diacylglycerol O-acyltransferase synthesizes triacylglycerol from diacylglycerol and a fatty acyl-CoA.

Steps
1. NADH + Dihydroxyacetone phosphate + Hydrogen Ion => NAD + Glycerol 3-phosphate; catalysed by Glycerol-3-phosphate dehydrogenase [NAD(+)], cytoplasmic (Gpd1)
2. Docosadienoyl-CoA + Glycerol 3-phosphate => Coenzyme A + LPA(22:2(13Z,16Z)/0:0); catalysed by Glycerol-3-phosphate acyltransferase 1, mitochondrial (Gpam)
3. Transport: LPA(22:2(13Z,16Z)/0:0) [Mitochondrial Outer Membrane] => LPA(22:2(13Z,16Z)/0:0) [Endoplasmic Reticulum Membrane]
4. Osbondoyl-CoA + LPA(22:2(13Z,16Z)/0:0) => Coenzyme A + PA(22:2(13Z,16Z)/22:5(4Z,7Z,10Z,13Z,16Z)); catalysed by 1-acyl-sn-glycerol-3-phosphate acyltransferase beta (Agpat2)
5. Water + PA(22:2(13Z,16Z)/22:5(4Z,7Z,10Z,13Z,16Z)) => DG(22:2(13Z,16Z)/22:5(4Z,7Z,10Z,13Z,16Z)/0:0) + Phosphate; catalysed by Phosphatidate phosphatase LPIN1 (Lpin1)
6. Docosahexaenoyl-CoA + DG(22:2(13Z,16Z)/22:5(4Z,7Z,10Z,13Z,16Z)/0:0) => Coenzyme A + TG(22:2(13Z,16Z)/22:5(4Z,7Z,10Z,13Z,16Z)/22:6(4Z,7Z,10Z,13Z,16Z,19Z)); catalysed by Diacylglycerol O-acyltransferase 1 (Dgat1)

Linked pathways
Glycolysis via Dihydroxyacetone phosphate

Proteins
Diacylglycerol O-acyltransferase 1 (Dgat1, Q9Z2A7); Glycerol-3-phosphate acyltransferase 1, mitochondrial (Gpam, Q61586); Phosphatidate phosphatase LPIN1 (Lpin1, Q91ZP3); 1-acyl-sn-glycerol-3-phosphate acyltransferase beta (Agpat2, Q8K3K7); Glycerol-3-phosphate dehydrogenase [NAD(+)], cytoplasmic (Gpd1, P13707)

Metabolites
Coenzyme A; DG(22:2(13Z,16Z)/22:5(4Z,7Z,10Z,13Z,16Z)/0:0); Dihydroxyacetone phosphate; Docosadienoyl-CoA; Docosahexaenoyl-CoA; Glycerol 3-phosphate; Hydrogen Ion; LPA(22:2(13Z,16Z)/0:0); NAD; NADH; Osbondoyl-CoA; PA(22:2(13Z,16Z)/22:5(4Z,7Z,10Z,13Z,16Z)); Phosphate; TG(22:2(13Z,16Z)/22:5(4Z,7Z,10Z,13Z,16Z)/22:6(4Z,7Z,10Z,13Z,16Z,19Z)); Water